One subsystem of iPAE1146 (gregmedlock/psy_recon), a genome-scale metabolic model of Pseudomonas aeruginosa PAO1: 34 reactions and 27 genes.

- L-Aspartate + Carbamoylphosphate => 2 H+ + Phosphate + N-Carbamoyl-L-aspartate in the cytoplasm. aspartate carbamoyltransferase (EC 2.1.3.2), encoded by pyrB [PA0402].
- H2O + S-Dihydroorotate <=> H+ + N-Carbamoyl-L-aspartate in the cytoplasm. dihydroorotase (EC 3.5.2.3), encoded by pyrC [PA3527].
- H+ + H2O + Cytosine => NH3 + Uracil in the cytoplasm. Cytosine deaminase (EC 3.5.4.1), encoded by codA [PA0437].
- Uracil + PRPP => PPi + UMP in the cytoplasm. uracil phosphoribosyltransferase (EC 2.4.2.9), encoded by upp [PA4646] or pyrR [PA0403].
- H2O + UMP => H+ + Phosphate + Uridine in the cytoplasm. 5'-nucleotidase (UMP) (EC 3.1.3.5), encoded by surE [PA3625].
- ATP + UMP <=> ADP + UDP in the cytoplasm. UMP kinase (EC 2.7.4.4, 2.7.4.14, 2.7.4.22, 2.7.4.-), encoded by pyrH [PA3654].
- Uracil + ribose-5-phosphate => H2O + Pseudouridine 5'-phosphate in the cytoplasm. yUMP synthetase (EC 4.2.1.70), encoded by truB [PA4742] or rluC [PA2975] or rluA [PA3246] or truA [PA3114] or rluD [PA4544].
- H+ + Orotidylic acid => CO2 + UMP in the cytoplasm. orotidine-5'-phosphate decarboxylase (EC 4.1.1.23), encoded by pyrF [PA2876].
- O2 + S-Dihydroorotate => H2O2 + Orotate in the cytoplasm. (S)-Dihydroorotate:oxygen oxidoreductase (EC 1.3.3.1, 1.3.99.11), encoded by pyrD [PA3050].
- Ubiquinone-8 + S-Dihydroorotate <=> Ubiquinol-8 + Orotate in the cytoplasm. dihydoorotic acid dehydrogenase (quinone8) (EC 1.3.3.1, 1.3.5.2), encoded by pyrD [PA3050].
- Ubiquinone-9 + S-Dihydroorotate <=> Ubiquinol-9 + Orotate in the cytoplasm. dihydoorotic acid dehydrogenase (quinone9), encoded by pyrD [PA3050].
- PPi + Orotidylic acid <=> Orotate + PRPP in the cytoplasm. orotate phosphoribosyltransferase (EC 2.4.2.10), encoded by pyrE [PA5331].
- Menaquinone 8 + S-Dihydroorotate => Orotate + Menaquinol 8 in the cytoplasm. dihydroorotic acid (menaquinone-8) (EC 1.3.3.1), encoded by pyrD [PA3050]. Closed in the default model.
- ATP + CMP <=> ADP + CDP in the cytoplasm. cytidylate kinase (CMP) (EC 2.7.4.14), encoded by cmk [PA3163].
- trdrd + CDP => H2O + trdox + dCDP in the cytoplasm. ribonucleoside-diphosphate reductase (CDP) (EC 1.17.4.1), encoded by nrdA [PA1156] and nrdB [PA1155].
- ATP + dCMP <=> ADP + dCDP in the cytoplasm. cytidylate kinase (dCMP) (EC 2.7.4.14), encoded by cmk [PA3163].
- ATP + dCDP <=> ADP + dCTP in the cytoplasm. nucleoside-diphosphate kinase (ATP:dCDP) (EC 2.7.4.6), encoded by ndk [PA3807].
- H+ + H2O + dCTP => NH3 + dUTP in the cytoplasm. dCTP deaminase (EC 3.5.4.13), encoded by PA3480.
- ATP + dUDP <=> ADP + dUTP in the cytoplasm. nucleoside-diphosphate kinase (ATP:dUDP) (EC 2.7.4.6), encoded by ndk [PA3807].
- H2O + dUTP => PPi + dUMP in the cytoplasm. dUTP diphosphatase (EC 3.6.1.19, 3.6.1.23), encoded by dut [PA5321].
- 5-10-Methylenetetrahydrofolate + dUMP => Dihydrofolate + dTMP in the cytoplasm. thymidylate synthase (EC 2.1.1.45), encoded by thyA [PA0342].
- ATP + dTMP <=> ADP + dTDP in the cytoplasm. dTMP kinase (EC 2.7.4.12, 2.7.4.9), encoded by tmk [PA2962].
- ATP + dTDP <=> ADP + TTP in the cytoplasm. nucleoside-diphosphate kinase (ATP:dTDP) (EC 2.7.4.6), encoded by ndk [PA3807].
- H2O + TTP => H+ + Phosphate + dTDP in the cytoplasm. thymidine-triphosphatase irreversible (EC 3.6.1.5, 3.6.1.39), encoded by hisE [PA5067].
- H2O + dTMP => H+ + Phosphate + Thymidine in the cytoplasm. 5'-nucleotidase (dTMP) (EC 3.1.3.5), encoded by surE [PA3625].
- ATP + dUMP <=> ADP + dUDP in the cytoplasm. uridylate kinase (dUMP) (EC 2.7.4.4, 2.7.4.9), encoded by pyrH [PA3654].
- H+ + NADPH + trdox <=> NADP + trdrd in the cytoplasm. thioredoxin reductase (NADPH) (EC 1.6.4.5, 1.8.1.9), encoded by trxB1 [PA2616] or trxB2 [PA0849].
- trdrd + UDP => H2O + trdox + dUDP in the cytoplasm. ribonucleoside-diphosphate reductase (UDP) (EC 1.17.4.1), encoded by nrdA [PA1156] and nrdB [PA1155].
- ATP + CDP <=> ADP + CTP in the cytoplasm. nucleoside-diphosphate kinase (ATP:CDP) (EC 2.7.4.6), encoded by ndk [PA3807].
- ATP + NH3 + UTP <=> 2 H+ + Phosphate + ADP + CTP in the cytoplasm. UTP:ammonia ligase(ADP-forming) (EC 6.3.4.2), encoded by pyrG [PA3637].
- H2O + CMP => H+ + Phosphate + Cytidine in the cytoplasm. 5'-nucleotidase (CMP) (EC 3.1.3.5), encoded by surE [PA3625].
- H2O + dCMP => H+ + Phosphate + Deoxycytidine in the cytoplasm. 5'-nucleotidase (dCMP) (EC 3.1.3.5), encoded by surE [PA3625].
- ATP + UDP <=> ADP + UTP in the cytoplasm. nucleoside-diphosphate kinase (ATP:UDP) (EC 2.7.4.6), encoded by ndk [PA3807].
- H2O + ATP + L-Glutamine + UTP => 2 H+ + Phosphate + ADP + L-Glutamate + CTP in the cytoplasm. CTP synthase (glutamine) (EC 6.3.4.2), encoded by pyrG [PA3637].

Subsystem: Pyrimidine metabolism